C_acetobutylicum (DriesClose/Validation-PaRMMoSaHN): phosphatidylcholine biosynthesis III
Organism: an organism or community that the file does not name
3 reactions and 1 gene.

1. S-Adenosyl-L-methionine:ethanolamine-phosphate N-methyltransferase, EC 2.1.1.103
   S-Adenosyl-L-methionine + Phosphoethanolamine <-> H+ + S-Adenosyl-homocysteine + N-Methylethanolamine phosphate  (cytosol)
   Genes: BCPNCO_14460

2. S-Adenosyl-L-methionine:phosphodimethylethanolamine N-methyltransferase, EC 2.1.1.103
   H+ + S-Adenosyl-homocysteine + Phosphocholine -> S-Adenosyl-L-methionine + Phosphodimethylethanolamine  (cytosol)
   Genes: BCPNCO_14460

3. S-Adenosyl-L-methionine:methylethanolamine phosphate N-methyltransferase, EC 2.1.1.103
   S-Adenosyl-L-methionine + N-Methylethanolamine phosphate -> H+ + S-Adenosyl-homocysteine + Phosphodimethylethanolamine  (cytosol)
   Genes: BCPNCO_14460